A KEGG organism pathway
Organism: Buchnera aphidicola (Aphis glycines) (Prokaryotes > Bacteria > Enterobacteria > Buchnera)
Derived from the reference map by orthology, which does not show that the pathway is active here.

[Reactions]
D-Fructose 6-phosphate => D-Fructose 1,6-bisphosphate. ATP + D-Fructose 6-phosphate <=> ADP + D-Fructose 1,6-bisphosphate (R00756, EC 2.7.1.11). Catalysed by 6-phosphofructokinase 1: IX46_01585.
D-Fructose 1,6-bisphosphate <=> D-Glyceraldehyde 3-phosphate. D-Fructose 1,6-bisphosphate <=> Glycerone phosphate + D-Glyceraldehyde 3-phosphate (R01068, EC 4.1.2.13). Catalysed by fructose-bisphosphate aldolase, class II: IX46_02330.
D-Glyceraldehyde 3-phosphate <=> Glycerone phosphate (R01015, EC 5.3.1.1). Catalysed by triosephosphate isomerase (TIM): IX46_01595.
D-Fructose 1-phosphate <=> Glycerone phosphate + D-Glyceraldehyde (R02568, EC 4.1.2.13). Catalysed by fructose-bisphosphate aldolase, class II: IX46_02330.
D-Mannitol 1-phosphate <=> D-Fructose 6-phosphate. D-Mannitol 1-phosphate + NAD+ <=> D-Fructose 6-phosphate + NADH + H+ (R00758, EC 1.1.1.17). Catalysed by mannitol-1-phosphate 5-dehydrogenase: IX46_02945.
Mannitol => D-Mannitol 1-phosphate. Protein N(pi)-phospho-L-histidine + Mannitol <=> Protein histidine + D-Mannitol 1-phosphate (R02704, EC 2.7.1.197). Catalysed by mannitol PTS system EIICBA or EIICB component: IX46_02950.

Name of this pathway: Fructose and mannose metabolism - Buchnera aphidicola (Aphis glycines)
KEGG pathway baph00051
Class: Metabolism > Carbohydrate metabolism
